Pathway: C5-Branched dibasic acid metabolism - Campylobacter jejuni subsp. jejuni MTVDSCj20
KEGG pathway cjv00660
Organism: Campylobacter jejuni subsp. jejuni MTVDSCj20 (Prokaryotes > Bacteria > Campylobacterota > Campylobacter)
Genes are placed on KEGG's reference pathway by orthology. The organism may not use every step.
Class: Metabolism > Carbohydrate metabolism

## Isoleucine biosynthesis, pyruvate => 2-oxobutanoate (module M00535, partly present)
(1) Pyruvate => (R)-2-Methylmalate. Reaction R07399. No gene is listed for this step.
(2) (R)-2-Methylmalate <=> 2-Methylmaleate. (R)-2-Methylmalate <=> 2-Methylmaleate + H2O (R03896, EC 4.2.1.35). Catalysed by 3-isopropylmalate/(R)-2-methylmalate dehydratase large subunit: leuC (MTVDSCj20_1689); 3-isopropylmalate/(R)-2-methylmalate dehydratase small subunit: leuD (MTVDSCj20_1688).
(3) 2-Methylmaleate <=> D-erythro-3-Methylmalate. 2-Methylmaleate + H2O <=> D-erythro-3-Methylmalate (R03898, EC 4.2.1.35). Catalysed by 3-isopropylmalate/(R)-2-methylmalate dehydratase large subunit: leuC; 3-isopropylmalate/(R)-2-methylmalate dehydratase small subunit: leuD.
(4) D-erythro-3-Methylmalate <=> 2-Oxobutanoate. 2-Oxobutanoate + CO2 + NADH + H+ <=> D-erythro-3-Methylmalate + NAD+ (R00994, EC 1.1.1.85). Catalysed by 3-isopropylmalate dehydrogenase: leuB (MTVDSCj20_1690).

## Further reactions
Pyruvate => (S)-2-Acetolactate. (S)-2-Acetolactate + CO2 <=> 2 Pyruvate (R00226, EC 2.2.1.6). Catalysed by acetolactate synthase I/II/III large subunit: ilvI (MTVDSCj20_0594); acetolactate synthase I/III small subunit: ilvH (MTVDSCj20_0595).
Itaconate <=> Itaconyl-CoA. ATP + Itaconate + CoA <=> ADP + Orthophosphate + Itaconyl-CoA (R02404, EC 6.2.1.5). Catalysed by succinyl-CoA synthetase alpha subunit: sucD (MTVDSCj20_0551); succinyl-CoA synthetase beta subunit: sucC (MTVDSCj20_0550).
